2702.455 (emmamglass/bacterialvaginosis_interactions): Drug metabolism - other enzymes
Organism: Gardnerella vaginalis
6 reactions and 5 genes.
The model file names no subsystems; reactions are grouped by the subsystem or pathway that their identifiers have in BiGG, VMH, KEGG or MetaCyc, so a group may be only a fragment of its pathway.
Gene identifiers with a prefix, such as psyt:DSAG12_03462, appear to be sequence matches in KEGG and can belong to other species.

1. 5-fluorouridine:phosphate alpha-D-ribosyltransferase, EC 2.4.2.3
   5-FU + Ribose 1-phosphate → 5-Fluorouridine + Phosphate  (cytosol)
   Genes: psyt:DSAG12_03462

2. 6-Methylthiopurine 5'-Monophosphate Ribonucleotide:Diphosphate Phospho-D-Ribosyltransferase, EC 2.4.2.8
   6-Methylmercaptopurine + PRPP ⇌ 6-Methylthioinosine-5'-monophosphate + PPi + H+  (cytosol)
   Genes: gva:HMPREF0424_1133

3. 6-Thioinosine 5'-Monophosphate:Diphosphate Phospho-D-Ribosyltransferase, EC 2.4.2.8
   Mercaptopurine + PRPP ⇌ 6-Thioinosine 5'-monophosphate + PPi + H+  (cytosol)
   Genes: gva:HMPREF0424_1133

4. 6-thioinosine 5'-monophosphate:NAD+ oxidoreductase, EC 1.1.1.205
   NAD + 6-Thioinosine 5'-monophosphate + H2O ⇌ 6-Thioxanthine 5'-monophosphate + NADH + H+  (cytosol)
   Genes: gva:HMPREF0424_1082 or gva:HMPREF0424_0814

5. 6-Thioxanthine 5'-Monophosphate:L-Glutamine Amido-Ligase (Amp-Forming), EC 6.3.5.2
   H2O + ATP + L-Glutamine + 6-Thioxanthine 5'-monophosphate ⇌ 6-Thioguanosine monophosphate + PPi + AMP + L-Glutamate + 3 H+  (cytosol)
   Genes: gva:HMPREF0424_0626

6. 6-Thioguanosine Monophosphate:Diphosphate Phospho-D-Ribosyltransferase, EC 2.4.2.8
   Thioguanine + PRPP ⇌ PPi + H+ + 6-Thioguanosine monophosphate  (cytosol)
   Genes: gva:HMPREF0424_1133